TobliquusAS611_SEED_model (emilpaulitz/PCM): Glycine, serine and threonine metabolism
Organism: an organism or community that the file does not name
23 reactions and 28 genes.
The model file names no subsystems; reactions are grouped by the subsystem or pathway that their identifiers have in BiGG, VMH, KEGG or MetaCyc, so a group may be only a fragment of its pathway.

1. Glycine:2-oxoglutarate aminotransferase (rxn00275_d0), EC 2.6.1.4, 2.6.1.44
   2-Oxoglutarate + Glycine ⇌ L-Glutamate + Glyoxalate  (stroma_0)
   Genes: WOXY01000501.1 or WOXY01000501.1

2. 3-Phosphoserine:2-oxoglutarate aminotransferase (rxn02914_d0), EC 2.6.1.52
   2-Oxoglutarate + phosphoserine ⇌ L-Glutamate + 3-Phosphonooxypyruvate  (stroma_0)
   Genes: KAF6260077.1

3. 3-Phospho-D-glycerate:NAD+ 2-oxidoreductase (rxn01101_d0), EC 1.1.1.95
   NAD + 3-Phosphoglycerate ⇌ NADH + H+ + 3-Phosphonooxypyruvate  (stroma_0)
   Genes: unknown gene

4. Glycine:2-oxoglutarate aminotransferase (rxn00275_m0), EC 2.6.1.4, 2.6.1.44
   2-Oxoglutarate + Glycine ⇌ L-Glutamate + Glyoxalate  (mitochondria_0)
   Genes: WOXY01000501.1

5. ATP:L-aspartate 4-phosphotransferase (rxn00337_d0), EC 2.7.2.4
   ATP + L-Aspartate ⇌ ADP + 4-Phospho-L-aspartate  (stroma_0)
   Genes: WOXY01000055.1

6. L-Aspartate-4-semialdehyde:NADP+ oxidoreductase (phosphorylating) (rxn01643_d0), EC 1.2.1.11
   NADP + Phosphate + L-Aspartate4-semialdehyde ⇌ NADPH + H+ + 4-Phospho-L-aspartate  (stroma_0)
   Genes: WOXY01000237.1

7. O phospho L serine phosphohydrolase d0 (rxn00420_d0), EC 3.1.3.3
   H2O + phosphoserine ⇌ Phosphate + L-Serine  (stroma_0)
   Genes: KAF8065537.1

8. 5,10-Methylenetetrahydrofolate:glycine hydroxymethyltransferase (rxn00692_d0), EC 2.1.2.1
   H2O + Glycine + 5-10-Methylenetetrahydrofolate ⇌ L-Serine + Tetrahydrofolate  (stroma_0)
   Genes: WOXY01000040.1 or WOXY01000961.1 or WOXY01000908.1

9. L threonine acetaldehyde lyase glycine forming (rxn00541_c0), EC 4.1.2.5
   L-Threonine ⇌ Glycine + Acetaldehyde  (cytosol_0)
   Genes: WOXY01001858.1 or WOXY01001858.1

10. 5,10-Methylenetetrahydrofolate:glycine hydroxymethyltransferase (rxn00692_c0), EC 2.1.2.1
   H2O + Glycine + 5-10-Methylenetetrahydrofolate ⇌ L-Serine + Tetrahydrofolate  (cytosol_0)
   Genes: WOXY01000908.1 or WOXY01000961.1 or WOXY01000040.1

11. serine racemase (rxn00425_c0), EC 5.1.1.10, 5.1.1.18
   L-Serine ⇌ D-Serine  (cytosol_0)
   Genes: unknown gene

12. D-serine ammonia-lyase (rxn00166_c0), EC 4.3.1.18
   D-Serine → NH3 + Pyruvate  (cytosol_0)
   Genes: unknown gene

13. 5,10-Methylenetetrahydrofolate:glycine hydroxymethyltransferase (rxn00692_m0), EC 2.1.2.1
   H2O + Glycine + 5-10-Methylenetetrahydrofolate ⇌ L-Serine + Tetrahydrofolate  (mitochondria_0)
   Genes: WOXY01000908.1 or WOXY01000961.1 or WOXY01000040.1

14. D Glycerate NAD plus 2 oxidoreductase d0 (rxn01011_d0), EC 1.1.1.26, 1.1.1.29, 1.1.1.81
   NAD + Glycerate ⇌ NADH + H+ + Hydroxypyruvate  (stroma_0)
   Genes: KAF8066182.1 or KAF6263945.1

15. D Glycerate NAD plus 2 oxidoreductase x0 (rxn01011_x0), EC 1.1.1.26, 1.1.1.29, 1.1.1.81
   NAD + Glycerate ⇌ NADH + H+ + Hydroxypyruvate  (peroxisome_0)
   Genes: KAF8066182.1 or KAF6263945.1

16. L-Serine:glyoxylate aminotransferase (rxn00424_x0), EC 2.6.1.45
   Glyoxalate + L-Serine ⇌ Glycine + Hydroxypyruvate  (peroxisome_0)
   Genes: KAF6266398.1 or KAF8057937.1 or EC189270.1 or EC188320.1 or KAF8062065.1 or KAF8067361.1 or KAF6260634.1 or KAF6263065.1

17. Glycine:2-oxoglutarate aminotransferase (rxn00275_x0), EC 2.6.1.4, 2.6.1.44
   2-Oxoglutarate + Glycine ⇌ L-Glutamate + Glyoxalate  (peroxisome_0)
   Genes: WOXY01000501.1 or WOXY01000501.1

18. ATP:(R)-glycerate 3-phosphotransferase (rxn01102_d0), EC 2.7.1.31
   ATP + Glycerate → ADP + H+ + 3-Phosphoglycerate  (stroma_0)
   Genes: KAF6261018.1 or KAF8058124.1

19. L-Homoserine:NAD+ oxidoreductase (rxn01301_d0), EC 1.1.1.3
   NAD + L-Homoserine ⇌ NADH + H+ + L-Aspartate4-semialdehyde  (stroma_0)
   Genes: WOXY01000055.1

20. L-Aspartate-4-semialdehyde:NADP+ oxidoreductase (phosphorylating) (rxn01643_c0), EC 1.2.1.11
   NADP + Phosphate + L-Aspartate4-semialdehyde ⇌ NADPH + H+ + 4-Phospho-L-aspartate  (cytosol_0)
   Genes: WOXY01000237.1

21. homoserine kinase d0 (rxn19905_d0), EC 2.7.1.39
   ATP + L-Homoserine → ADP + H+ + O-Phospho-L-homoserine  (stroma_0)
   Genes: KAF6262246.1 or KAF8056371.1

22. O phospho L homoserine phosphate lyase adding waterL threonine forming d0 (rxn01069_d0), EC 4.2.3.1, 4.2.99.2
   H2O + O-Phospho-L-homoserine ⇌ Phosphate + L-Threonine  (stroma_0)
   Genes: KAF6254861.1 or KAF6257655.1 or KAF8055281.1

23. L threonine ammonia lyase 2 oxobutanoate forming d0 (rxn00737_d0), EC 4.3.1.19
   L-Threonine → NH3 + 2-Oxobutyrate  (stroma_0)
   Genes: EC189359.1 or KAF6263659.1

Genes: WOXY01000501.1, WOXY01000055.1, KAF8065537.1, KAF6266398.1, KAF8057937.1, EC189270.1, EC188320.1, KAF8062065.1, KAF8067361.1, KAF6260634.1, KAF6263065.1, WOXY01001858.1, WOXY01000908.1, WOXY01000961.1, WOXY01000040.1, EC189359.1, KAF6263659.1, KAF8066182.1, KAF6263945.1, KAF6254861.1, KAF6257655.1, KAF8055281.1, KAF6261018.1, KAF8058124.1, WOXY01000237.1, KAF6260077.1, KAF6262246.1, KAF8056371.1